One subsystem of Thermincola_ferriacetica (FreilichLab/Supplementary_methanogenesis), a genome-scale metabolic model of Thermincola carboxydiphila: 15 reactions and 19 genes.
The model file names no subsystems; reactions are grouped by the subsystem or pathway that their identifiers have in BiGG, VMH, KEGG or MetaCyc, so a group may be only a fragment of its pathway.

1. D glyceraldehyde 3 phosphate aldose ketose isomerase, EC 5.3.1.1
   Glyceraldehyde3-phosphate <-> Glycerone-phosphate  (cytosol_0)
   Genes: fig_6666666_907786_peg_1480

2. 2-Phospho-D-glycerate 2,3-phosphomutase, EC 5.4.2.1, 5.4.2.11, 5.4.2.12
   2-Phospho-D-glycerate <-> 3-Phosphoglycerate  (cytosol_0)
   Genes: fig_6666666_907786_peg_285 or fig_6666666_907786_peg_1479

3. ATP:3-phospho-D-glycerate 1-phosphotransferase, EC 2.7.2.3
   ATP + H+ + 3-Phosphoglycerate <-> ADP + 1,3-Bisphospho-D-glycerate  (cytosol_0)
   Genes: fig_6666666_907786_peg_1481

4. D-Glyceraldehyde-3-phosphate:NAD+ oxidoreductase(phosphorylating), EC 1.2.1.12, 1.2.1.59
   Phosphate + NAD + Glyceraldehyde3-phosphate <-> 1,3-Bisphospho-D-glycerate + NADH  (cytosol_0)
   Genes: fig_6666666_907786_peg_1482

5. 3 phospho D glycerate 1 2 phosphomutase, EC 5.4.2.1, 5.4.2.4
   1,3-Bisphospho-D-glycerate <-> H+ + DPG  (cytosol_0)
   Genes: fig_6666666_907786_peg_2651 or fig_6666666_907786_peg_713 or fig_6666666_907786_peg_1253 or fig_6666666_907786_peg_3046

6. (S)-Lactate:NAD+ oxidoreductase, EC 1.1.1.27
   L-Lactate + NAD <-> Pyruvate + H+ + NADH  (cytosol_0)
   Genes: fig_6666666_907786_peg_2483

7. pyruvate thiamin diphosphate acetaldehydetransferase decarboxylating, EC 1.2.4.1, 2.2.1.6, 4.1.1.1
   TPP + Pyruvate + H+ -> 2-Hydroxyethyl-ThPP + CO2  (cytosol_0)
   Genes: fig_6666666_907786_peg_1948 and fig_6666666_907786_peg_1947

8. ATP pyruvate 2 O phosphotransferase, EC 2.7.1.40
   ATP + Pyruvate <-> ADP + Phosphoenolpyruvate  (cytosol_0)
   Genes: fig_6666666_907786_peg_3350

9. ITP oxaloacetate carboxy lyase adding ITP phosphoenolpyruvate forming, EC 4.1.1.32
   H+ + ITP + Oxaloacetate <-> IDP + Phosphoenolpyruvate + CO2  (cytosol_0)
   Genes: fig_6666666_907786_peg_2822

10. 2 phospho D glycerate hydro lyase phosphoenolpyruvate forming, EC 4.2.1.11
   2-Phospho-D-glycerate <-> H2O + Phosphoenolpyruvate  (cytosol_0)
   Genes: fig_6666666_907786_peg_1478

11. beta-D-Glucose 6-phosphate ketol-isomerase, EC 5.3.1.9
   beta-D-Glucose 6-phosphate <-> D-fructose-6-phosphate  (cytosol_0)
   Genes: fig_6666666_907786_peg_3160

12. alpha-D-Glucose 1-phosphate 1,6-phosphomutase, EC 5.4.2.2, 5.4.2.5
   D-glucose-6-phosphate <-> Glucose-1-phosphate  (cytosol_0)

13. D-Glucose-1-phosphate:D-glucose-1-phosphate 6-phosphotransferase, EC 2.7.1.41
   2 Glucose-1-phosphate <-> alpha-D-glucose-1,6-biphosphate + D-Glucose  (cytosol_0)
   Genes: fig_6666666_907786_peg_813

14. GTP oxaloacetate carboxy lyase adding GTPphosphoenolpyruvate forming, EC 4.1.1.32
   GTP + H+ + Oxaloacetate -> Phosphoenolpyruvate + GDP + CO2  (cytosol_0)
   Genes: fig_6666666_907786_peg_2822

15. Ethanol:NAD+ oxidoreductase, EC 1.1.1.1, 1.1.1.71
   Ethanol + NAD <-> H+ + NADH + Acetaldehyde  (cytosol_0)
   Genes: fig_6666666_907786_peg_2471 or fig_6666666_907786_peg_64

Genes: fig_6666666_907786_peg_813, fig_6666666_907786_peg_1480, fig_6666666_907786_peg_285, fig_6666666_907786_peg_1479, fig_6666666_907786_peg_2483, fig_6666666_907786_peg_1482, fig_6666666_907786_peg_1948, fig_6666666_907786_peg_1947, fig_6666666_907786_peg_3350, fig_6666666_907786_peg_3160, fig_6666666_907786_peg_1481, fig_6666666_907786_peg_2822, fig_6666666_907786_peg_1478, fig_6666666_907786_peg_2651, fig_6666666_907786_peg_713, fig_6666666_907786_peg_1253, fig_6666666_907786_peg_3046, fig_6666666_907786_peg_2471, fig_6666666_907786_peg_64

Subsystem: Glycolysis / Gluconeogenesis